AGORA2 Salmonella enterica subsp enterica serovar Paratyphi A str GXS2268: CoA synthesis
Organism: Salmonella enterica subsp enterica serovar Paratyphi A str GXS2268
12 reactions and 11 genes.

1. 3-methyl-2-oxobutanoate hydroxymethyltransferase (MOHMT), EC 2.1.2.11
   3-methyl-2-oxobutanoate + H2O + 5,10-Methylenetetrahydrofolate → 2-Dehydropantoate + 5,6,7,8-Tetrahydrofolate  (cytosol)
   Genes: 1072568.3.140.peg

2. 2-dehydropantoate 2-reductase (DPR), EC 1.1.1.169
   2-Dehydropantoate + H+ + NADPH → NADP+ + (R)-Pantoate  (cytosol)
   Genes: 1072568.3.2375.peg or 1072568.3.246.peg

3. pantothenate synthase (PANTS), EC 6.3.2.1
   beta-alanine + ATP + (R)-Pantoate → AMP + H+ + (R)-Pantothenate + Diphosphate  (cytosol)
   Genes: 1072568.3.139.peg

4. Pantothenate Kinase (PNTK), EC 2.7.1.33
   ATP + (R)-Pantothenate → D-4-Phosphopantothenate + ADP + H+  (cytosol)
   Genes: 1072568.3.4163_7.peg

5. Phosphopantothenate-Cysteine Ligase (PPNCL3), EC 6.3.2.-, 6.3.2.5
   D-4-Phosphopantothenate + ATP + L-cysteine → N-((R)-4-Phosphopantothenoyl)-L-cysteine + AMP + H+ + Diphosphate  (cytosol)
   Genes: GXSPA_RS23010

6. Phosphopantothenoylcysteine Decarboxylase (PPCDC), EC 4.1.1.36
   N-((R)-4-Phosphopantothenoyl)-L-cysteine + H+ → CO2 + Pantetheine 4-phosphate  (cytosol)
   Genes: 1072568.3.3754.peg

7. Phosphopantetheine Adenylyltransferase (Ec 2.7.7.3) (PTPAT)
   ATP + H+ + Pantetheine 4-phosphate → Dephospho-CoA + Diphosphate  (cytosol)
   Genes: 1072568.3.3749_15.peg

8. Dephospho Coenzyme A Kinase (DPCOAK), EC 2.7.1.24
   ATP + Dephospho-CoA → ADP + CoA + H+  (cytosol)
   Genes: 1072568.3.93_12.peg

9. ATP:Pantothenate 4-Phosphotransferase (r0578), EC 2.7.1.33
   ATP + pantetheine ⇌ ADP + H+ + Pantetheine 4-phosphate  (cytosol)
   Genes: 1072568.3.4163_7.peg

10. (R)-4-Phosphopantothenate:L-Cysteine Ligase Ec:6.3.2.5 (r0671)
   D-4-Phosphopantothenate + CTP + L-cysteine → N-((R)-4-Phosphopantothenoyl)-L-cysteine + CMP + H+ + Diphosphate  (cytosol)
   Genes: 1072568.3.3754.peg

11. acyl-carrier protein synthase (ACPS1), EC 2.7.8.7
   apoprotein + CoA → acyl carrier protein + H+ + adenosine 3,5-bismonophosphate(4-)  (cytosol)
   Genes: GXSPA_RS08190

12. [acyl-carrier-protein] phosphodiesterase (ACPpds), EC 3.1.4.14
   acyl carrier protein + H2O → apoprotein + H+ + Pantetheine 4-phosphate  (cytosol)
   Genes: GXSPA_RS17260

Genes: GXSPA_RS08190, GXSPA_RS17260, 1072568.3.93_12.peg, 1072568.3.2375.peg, 1072568.3.246.peg, 1072568.3.140.peg, 1072568.3.139.peg, 1072568.3.4163_7.peg, 1072568.3.3754.peg, GXSPA_RS23010, 1072568.3.3749_15.peg